Nicotinate and nicotinamide metabolism in Prevotella amnii CRIS 21A-A
Subsystem of 679191.3 (emmamglass/ProbioticsAndWomensHealth), a genome-scale metabolic model of Prevotella amnii CRIS 21A-A. It holds 15 reactions and 18 genes.
The model file names no subsystems; reactions are grouped by the subsystem or pathway that their identifiers have in BiGG, VMH, KEGG or MetaCyc, so a group may be only a fragment of its pathway.
Gene identifiers with a prefix, such as pdn:HMPREF9137_0204, appear to be sequence matches in KEGG and can belong to other species.

- O2 + L-Aspartate → Iminoaspartate + H2O2 in the cytosol. L-Aspartate Oxidase (EC 1.4.3.16), encoded by pdn:HMPREF9137_0204.
- Glycerone-phosphate + Iminoaspartate → 2 H2O + Phosphate + H+ + Quinolinate in the cytosol. Quinolinate Synthase (EC 2.5.1.72), encoded by saga:M5M_19155 or pdn:HMPREF9137_0205.
- ATP + NAD ⇌ NADP + ADP + H+ in the cytosol. Rxnbwi-19.X (EC 2.7.1.23), encoded by pmz:HMPREF0659_A5148.
- H2O + NAD → AMP + 2 H+ + Nicotinamide ribonucleotide in the cytosol. NAD diphosphatase (EC 3.6.1.22, 3.6.1.9), encoded by pbt:ING2E5B_0323 or pje:CRM71_04505.
- Nicotinamide ribonucleotide + H2O ⇌ N-Ribosylnicotinamide + Phosphate in the cytosol. Nicotinamide ribonucleotide phosphohydrolase (EC 3.1.3.5), encoded by mim:AKG07_17065 or mfn:Ga0123462_0850 or dun:FDZ78_08885 or pfus:ADJ77_00860 or pje:CRM71_02125.
- Phosphate + N-Ribosylnicotinamide ⇌ Nicotinamide + H+ + Ribose 1-phosphate in the cytosol. N-Ribosylnicotinamide:orthophosphate ribosyltransferase (EC 2.4.2.1), encoded by pmz:HMPREF0659_A5845.
- H2O + Nicotinamide ⇌ NH3 + Niacin in the cytosol. Nicotinamidase (EC 3.5.1.19, 3.5.1.4), encoded by pmz:HMPREF0659_A5518.
- Nicotinate D-ribonucleoside + Phosphate ⇌ Niacin + H+ + Ribose 1-phosphate in the cytosol. Nicotinate D-ribonucleoside:orthophosphate ribosyltransferase (EC 2.4.2.1), encoded by pmz:HMPREF0659_A5845.
- PPi + Nicotinate ribonucleotide ⇌ PRPP + Niacin in the cytosol. Nicotinate Phosphoribosyltransferase (EC 2.4.2.11), encoded by pfus:ADJ77_03165.
- ATP + Nicotinamide ribonucleotide ⇌ NAD + PPi in the cytosol. Atp:Nicotinamide-Nucleotide Adenylyltransferase, Nucleus (EC 2.7.7.1, 2.7.7.18), encoded by gdj:Gdia_1083 or pdn:HMPREF9137_0828.
- H2O + Nicotinamide ribonucleotide ⇌ NH3 + Nicotinate ribonucleotide in the cytosol. Nicotinamide-D-ribonucleotide amidohydrolase (EC 3.5.1.42), encoded by pdn:HMPREF9137_2324.
- Nicotinate ribonucleotide + H2O → Nicotinate D-ribonucleoside + Phosphate in the cytosol. Nicotinate D-ribonucleotide phosphohydrolase (EC 3.1.3.5), encoded by mim:AKG07_17065 or mfn:Ga0123462_0850 or dun:FDZ78_08885 or pfus:ADJ77_00860 or pje:CRM71_02125.
- ATP + Nicotinate ribonucleotide → PPi + Deamido-NAD in the cytosol. Atp:Nicotinamide-Nucleotide Adenylyltransferase, Nucleus (EC 2.7.7.1, 2.7.7.18), encoded by gdj:Gdia_1083 or pdn:HMPREF9137_0828.
- Deamido-NAD + H2O + ATP + L-Glutamine → NAD + PPi + AMP + L-Glutamate + 2 H+ in the cytosol. Nad(+) Synthase (Glutamine-Hydrolysing) (EC 6.3.5.1), encoded by pdn:HMPREF9137_1250.
- H2O + Deamido-NAD ⇌ AMP + 2 H+ + Nicotinate ribonucleotide in the cytosol. Deamino-NAD+ nucleotidohydrolase (EC 3.6.1.22, 3.6.1.9), encoded by pbt:ING2E5B_0323 or pje:CRM71_04505.

Genes: pdn:HMPREF9137_1250, mim:AKG07_17065, mfn:Ga0123462_0850, dun:FDZ78_08885, pfus:ADJ77_00860, pje:CRM71_02125, pmz:HMPREF0659_A5845, pdn:HMPREF9137_0204, pmz:HMPREF0659_A5518, gdj:Gdia_1083, pdn:HMPREF9137_0828, pmz:HMPREF0659_A5148, saga:M5M_19155, pdn:HMPREF9137_0205, pdn:HMPREF9137_2324, pfus:ADJ77_03165, pbt:ING2E5B_0323, pje:CRM71_04505